Pathway: Carotenoid biosynthesis - Mycobacterium canettii CIPT 140060008
KEGG pathway mcq00906
Organism: Mycobacterium canettii CIPT 140060008 (Prokaryotes > Bacteria > Actinomycetota > Mycobacterium)
Derived from the reference map by orthology, which does not show that the pathway is active here.
Class: Metabolism > Metabolism of terpenoids and polyketides

## Reactions
Geranylgeranyl diphosphate => Prephytoene diphosphate. 2 Geranylgeranyl diphosphate <=> Diphosphate + Prephytoene diphosphate (R02065, EC 2.5.1.32). Catalysed by 15-cis-phytoene synthase: phyA (BN44_80055).
Prephytoene diphosphate => 15-cis-Phytoene. Prephytoene diphosphate <=> Diphosphate + 15-cis-Phytoene (R04218, EC 2.5.1.32). Catalysed by 15-cis-phytoene synthase: phyA.
Prephytoene diphosphate => 15-cis-Phytoene. Prephytoene diphosphate <=> all-trans-Phytoene + Diphosphate (R07270, EC 2.5.1.32). Catalysed by 15-cis-phytoene synthase: phyA.
